One subsystem of Mycoplasma_genitalium_G-37_SEED_model (yw595/SEED), a genome-scale metabolic model of Mycoplasmoides genitalium: 7 reactions and 6 genes.
The model file names no subsystems; reactions are grouped by the subsystem or pathway that their identifiers have in BiGG, VMH, KEGG or MetaCyc, so a group may be only a fragment of its pathway.

reaction | equation | compartment | EC | gene rule | PMID
2'-Deoxyuridine 5'-diphosphate:oxidized-thioredoxin | UDP + trdrd → H2O + dUDP + trdox | cytosol | 1.17.4.1 | peg.235 and peg.236 and peg.237 | -
ATP:dTMP phosphotransferase | ATP + dUMP ⇌ ADP + dUDP | cytosol | 2.7.4.4 | peg.448 | -
ITP:cytidine 5'-phosphotransferase | ITP + Cytidine ⇌ CMP + IDP | cytosol | 2.7.1.48 | peg.341 | -
2'-Deoxycytidine diphosphate:oxidized-thioredoxin 2'-oxidoreductase | CDP + trdrd → H2O + dCDP + trdox | cytosol | 1.17.4.1 | peg.235 and peg.236 and peg.237 | -
ATP:nucleoside-diphosphate phosphatransferase | ATP + dCDP ⇌ ADP + dCTP | cytosol | 2.7.4.6 | GAPFILLING | -
ATP:nucleoside-phosphate phosphotransferase | ATP + UMP ⇌ ADP + UDP | cytosol | 2.7.4.4 | peg.448 | -
ATP:nucleoside-diphosphate phosphatransferase | ATP + CDP ⇌ ADP + CTP | cytosol | 2.7.4.6 | GAPFILLING | -

Subsystem: Pyrimidine metabolism